AGORA2 Actinomyces urogenitalis S6 C4, a genome-scale metabolic model of Actinomyces urogenitalis S6 C4: subsystems with one or two reactions

1. acetolactate decarboxylase, EC 4.1.1.5
   (S)-2-Acetolactate + H+ -> (R)-Acetoin + CO2  (cytosol)
   Genes: HMPREF1626_RS01635 or HMPREF1626_RS01640
2. (R)-3-Hydroxybutanoate:NAD+ oxidoreductase, EC 1.1.1.30
   (R)-3-hydroxybutyrate + NAD+ <-> Acetoacetate + H+ + NADH  (cytosol)
   Genes: HMPREF1626_RS02145
Subsystem: Butanoate metabolism

1. Acetyl Coenzyme A Acp Transacylase, EC 2.3.1.38
   acyl carrier protein + Acetyl-CoA <-> Acetyl-ACP + CoA  (cytosol)
   Genes: HMPREF1626_RS05910 and unknown gene
2. Malonyl Coenzyme A-Acp Transacylase, EC 2.3.1.85
   acyl carrier protein + Malonyl-CoA <-> CoA + Malonyl-[acyl-carrier protein]  (cytosol)
   Genes: HMPREF1626_RS05900
Subsystem: Fatty acid oxidation

1. Alanyl Aminopeptidase (Cys-Gly), EC 3.4.11.1, 3.4.11.2, 3.4.11.23, 3.4.13.-, 3.4.13.18
   L-cysteinylglycine + H2O -> L-cysteine + Glycine  (cytosol)
   Genes: (HMPREF1626_RS05840 or HMPREF1626_RS05520) or HMPREF1626_RS05760 or (HMPREF1626_RS00505 or HMPREF1626_RS02635)
2. Gamma-glutamyltransferase, EC 2.3.2.2
   L-cysteinylglycine + L-glutamate -> Reduced glutathione + H2O  (cytosol)
Subsystem: Glutathione metabolism

1. Aspartate 1-Decarboxylase, EC 4.1.1.11, 4.1.1.15
   L-aspartate + H+ -> beta-alanine + CO2  (cytosol)
   Genes: HMPREF1626_RS06775
Subsystem: Beta-alanine metabolism

1. biotin-carboxyl-carrier-protein:carbon-dioxide ligase (ADP-forming)
   Holocarboxylase (biotin covalent bound to Lys residue of apoC) + ATP + Bicarbonate -> ADP + Carboxybiotin-carboxyl-carrier protein + H+ + phosphate  (cytosol)
   Genes: unknown gene and HMPREF1626_RS02840 and HMPREF1626_RS02840 and unknown gene
Subsystem: Biotin metabolism

1. 4-carboxymuconolactone decarboxylase, EC 4.1.1.44
   2-Carboxy-2,5-dihydro-5-oxofuran-2-acetate + H+ -> 5-Oxo-4,5-dihydrofuran-2-acetate + CO2  (cytosol)
   Genes: HMPREF1626_RS07645 or HMPREF1626_RS09400
2. 2-Carboxy-2,5-dihydro-5-oxofuran-2-acetate lyase (decyclizing), EC 5.5.1.2
   2-Carboxy-2,5-dihydro-5-oxofuran-2-acetate <-> 3-Carboxy-cis,cis-muconate + H+  (cytosol)
   Genes: HMPREF1626_RS01560 or HMPREF1626_RS01715
Subsystem: Benzoate degradation

1. Formate Dehydrogenase, EC 1.2.1.2
   Formate + NAD+ -> CO2 + NADH  (cytosol)
   Genes: HMPREF1626_RS03070 or HMPREF1626_RS03065 or HMPREF1626_RS03055
2. Phosphoglycolate Phosphatase, EC 3.1.3.18
   2-phosphonatoglycolate(3-) + H2O -> glycolate + phosphate  (cytosol)
   Genes: HMPREF1626_RS09670 or HMPREF1626_RS10065
Subsystem: Glyoxylate and dicarboxylate metabolism

1. Glucose-1-Phosphate Thymidylyltransferase, EC 2.7.7.24
   dTTP + D-Glucose 1-phosphate + H+ -> dTDP-glucose(2-) + Diphosphate  (cytosol)
   Genes: HMPREF1626_RS07105
2. DTDPglucose 4, 6-Dehydratase, EC 4.2.1.46
   dTDP-glucose(2-) -> dTDP-4-dehydro-6-deoxy-alpha-D-glucose(2-) + H2O  (cytosol)
   Genes: HMPREF1626_RS07500
Subsystem: Nucleotide sugar metabolism

1. Glucosyltransferase IV, reversible, EC 2.4.1.-
   phosphate + Sucrose <-> D-Fructose + D-Glucose 1-phosphate  (cytosol)
   Genes: HMPREF1626_RS07730
2. dTDP-4-dehydrorhamnose reductase, reversible, EC 1.1.1.133
   dTDP-4-dehydro-6-deoxy-L-mannose(2-) + H+ + NADPH <-> dTDP-L-rhamnose + NADP+  (cytosol)
   Genes: HMPREF1626_RS07100
Subsystem: Lipopolysaccharide biosynthesis

1. glutamyl-tRNA reductase, EC 1.2.1.70
   L-Glutamyl-tRNA(Glu) + H+ + NADPH -> L-Glutamate 1-semialdehyde + NADP+ + tRNA (Glu)  (cytosol)
   Genes: HMPREF1626_RS04365
2. Glutamyl-tRNA synthetase, EC 6.1.1.17
   ATP + L-glutamate + tRNA (Glu) -> AMP + L-Glutamyl-tRNA(Glu) + Diphosphate  (cytosol)
   Genes: HMPREF1626_RS08685
Subsystem: tRNA Charging

1. GTP Cyclohydrolase I, EC 3.5.4.16
   GTP + H2O -> 7,8-dihydroneopterin 3-triphosphate(4-) + Formate + H+  (cytosol)
   Genes: HMPREF1626_RS06730
Subsystem: Tetrahydrobiopterin metabolism

1. Carboxylic Acid Dissociation, EC 4.2.1.1
   CO2 + H2O <-> H+ + Bicarbonate  (cytosol)
   Genes: HMPREF1626_RS09250
Subsystem: Miscellaneous

1. Isopentenyl-Diphosphate D-Isomerase, EC 5.3.3.2
   Isopentenyl diphosphate <-> Dimethylallyl diphosphate  (cytosol)
   Genes: HMPREF1626_RS05150
Subsystem: Squalene and cholesterol synthesis

1. Inorganic Diphosphatase, EC 3.6.1.1
   H2O + Diphosphate -> H+ + 2 phosphate  (cytosol)
   Genes: HMPREF1626_RS06705
Subsystem: Oxidative phosphorylation

1. Superoxide Dismutase, EC 1.15.1.1
   2 H+ + 2 superoxide -> Hydrogen peroxide + O2  (cytosol)
   Genes: HMPREF1626_RS09475 or HMPREF1626_RS10255
2. hydrogen peroxide reductase (thioredoxin), EC 1.11.1.7
   Hydrogen peroxide + Reduced thioredoxin -> 2 H2O + Oxidized thioredoxin  (cytosol)
   Genes: HMPREF1626_RS04415 or HMPREF1626_RS03855
Subsystem: ROS detoxification

1. Peptide-methionine thioredoxin-disulfide S-oxidoreductase
   H2O + Peptide-L-methionine + Oxidized thioredoxin <-> Peptide-L-methionine (R)-S-oxide + Reduced thioredoxin  (cytosol)
   Genes: HMPREF1626_RS06455
Subsystem: Others

1. Thioredoxin reductase (EC 1.8.1.9)
   H+ + NADPH + Oxidized thioredoxin <-> NADP+ + Reduced thioredoxin  (cytosol)
   Genes: HMPREF1626_RS03850
Subsystem: Sulfur metabolism